Membrane Lipid Metabolism in Slackia piriformis YIT 12062
Subsystem of EMBL GEMs Slackia piriformis YIT 12062, a genome-scale metabolic model of Slackia piriformis YIT 12062. It holds 44 reactions and 9 genes.
The model file names no subsystems; reactions are grouped by the subsystem or pathway that their identifiers have in BiGG, VMH, KEGG or MetaCyc, so a group may be only a fragment of its pathway.

1. Acyl-CoA dehydrogenase (butanoyl-CoA), EC 1.3.99.3
   Butanoyl-CoA + FAD ⇌ Crotonoyl-CoA + FADH2  (cytosol)
   Genes: HMPREF9451_RS05160 or caiA or HMPREF9451_RS05255

2. 3-hydroxyacyl-CoA dehydratase (3-hydroxybutanoyl-CoA), EC 4.2.1.55
   (S)-3-Hydroxybutanoyl-CoA ⇌ Crotonoyl-CoA + H2O  (cytosol)
   Genes: HMPREF9451_RS05190 or HMPREF9451_RS08290

3. Acyl-CoA dehydrogenase (hexanoyl-CoA), EC 1.3.99.3
   FAD + Hexanoyl-CoA (n-C6:0CoA) ⇌ FADH2 + Trans-Hex-2-enoyl-CoA  (cytosol)
   Genes: HMPREF9451_RS05160 or caiA or HMPREF9451_RS05255

4. 3-hydroxyacyl-CoA dehydratase (3-hydroxyhexanoyl-CoA), EC 4.2.1.74
   (S)-3-Hydroxyhexanoyl-CoA ⇌ H2O + Trans-Hex-2-enoyl-CoA  (cytosol)
   Genes: HMPREF9451_RS05190 or HMPREF9451_RS08290

5. Acyl-CoA dehydrogenase (octanoyl-CoA), EC 1.3.99.3
   FAD + Octanoyl-CoA (n-C8:0CoA) ⇌ FADH2 + Trans-Oct-2-enoyl-CoA  (cytosol)
   Genes: HMPREF9451_RS05160 or caiA

6. 3-hydroxyacyl-CoA dehydratase (3-hydroxyoctanoyl-CoA), EC 4.2.1.74
   (S)-3-Hydroxyoctanoyl-CoA ⇌ H2O + Trans-Oct-2-enoyl-CoA  (cytosol)
   Genes: HMPREF9451_RS05190 or HMPREF9451_RS08290

7. Acyl-CoA dehydrogenase (decanoyl-CoA), EC 1.3.99.3
   Decanoyl-CoA (n-C10:0CoA) + FAD ⇌ Trans-Dec-2-enoyl-CoA + FADH2  (cytosol)
   Genes: HMPREF9451_RS05160 or caiA

8. 3-hydroxyacyl-CoA dehydratase (3-hydroxydecanoyl-CoA), EC 4.2.1.74
   (S)-3-Hydroxydecanoyl-CoA ⇌ Trans-Dec-2-enoyl-CoA + H2O  (cytosol)
   Genes: HMPREF9451_RS05190 or HMPREF9451_RS08290

9. Acyl-CoA dehydrogenase (dodecanoyl-CoA), EC 1.3.99.3
   Dodecanoyl-CoA (n-C12:0CoA) + FAD → Trans-Dodec-2-enoyl-CoA + FADH2  (cytosol)
   Genes: HMPREF9451_RS05160 or caiA

10. 3-hydroxyacyl-CoA dehydratase (3-hydroxydodecanoyl-CoA), EC 4.2.1.74
   (S)-3-Hydroxydodecanoyl-CoA ⇌ Trans-Dodec-2-enoyl-CoA + H2O  (cytosol)
   Genes: HMPREF9451_RS05190 or HMPREF9451_RS08290

11. Acyl-CoA dehydrogenase (tetradecanoyl-CoA), EC 1.3.99.3
   FAD + Tetradecanoyl-CoA (n-C14:0CoA) ⇌ FADH2 + Trans-Tetradec-2-enoyl-CoA  (cytosol)
   Genes: HMPREF9451_RS05160 or caiA

12. 3-cis-2-trans-enoyl-CoA isomerase, EC 5.3.3.8
   Tetradecenoyl-CoA (n-C14:1CoA) ⇌ Trans-Tetradec-2-enoyl-CoA  (cytosol)
   Genes: HMPREF9451_RS05190 or HMPREF9451_RS08290

13. 3-hydroxyacyl-CoA dehydratase (3-hydroxytetradecanoyl-CoA), EC 4.2.1.74
   (S)-3-Hydroxytetradecanoyl-CoA ⇌ H2O + Trans-Tetradec-2-enoyl-CoA  (cytosol)
   Genes: HMPREF9451_RS05190 or HMPREF9451_RS08290

14. Acyl-CoA dehydrogenase (octadecanoyl-CoA)
   FAD + Stearoyl-CoA (n-C18:0CoA) ⇌ FADH2 + Trans-Octadec-2-enoyl-CoA  (cytosol)
   Genes: HMPREF9451_RS05160 or caiA

15. 3-cis-2-trans-enoyl-CoA isomerase, EC 5.3.3.8
   Octadecenoyl-CoA (n-C18:1CoA) ⇌ Trans-Octadec-2-enoyl-CoA  (cytosol)
   Genes: HMPREF9451_RS05190 or HMPREF9451_RS08290

16. 3-hydroxyacyl-CoA dehydratase (3-hydroxyoctadecanoyl-CoA), EC 4.2.1.134
   (S)-3-Hydroxyoctadecanoyl-CoA ⇌ H2O + Trans-Octadec-2-enoyl-CoA  (cytosol)
   Genes: HMPREF9451_RS05190 or HMPREF9451_RS08290

17. 3-cis-2-trans-enoyl-CoA isomerase, EC 5.3.3.8
   Hexadecenoyl-CoA (n-C16:1CoA) ⇌ Trans-Hexadec-2-enoyl-CoA  (cytosol)
   Genes: HMPREF9451_RS05190 or HMPREF9451_RS08290

18. Acyl-CoA dehydrogenase (hexadecanoyl-CoA), EC 1.3.99.3
   FAD + Palmitoyl-CoA (n-C16:0CoA) ⇌ FADH2 + Trans-Hexadec-2-enoyl-CoA  (cytosol)
   Genes: HMPREF9451_RS05160 or caiA

19. 3-hydroxyacyl-CoA dehydratase (3-hydroxyhexadecanoyl-CoA), EC 4.2.1.74
   (S)-3-Hydroxyhexadecanoyl-CoA ⇌ H2O + Trans-Hexadec-2-enoyl-CoA  (cytosol)
   Genes: HMPREF9451_RS05190 or HMPREF9451_RS08290

20. Acetyl-CoA C-acetyltransferase, EC 2.3.1.9
   2 Acetyl-CoA ⇌ Acetoacetyl-CoA + CoA  (cytosol)

21. 3-hydroxyacyl-CoA dehydrogenase (acetoacetyl-CoA), EC 1.1.1.35
   Acetoacetyl-CoA + H+ + NADH ⇌ (S)-3-Hydroxybutanoyl-CoA + NAD+  (cytosol)
   Genes: HMPREF9451_RS08290

22. 3-hydroxyacyl-CoA dehydrogenase (acetoacetyl-CoA), EC 1.1.1.35
   (S)-3-Hydroxybutanoyl-CoA + NAD+ → Acetoacetyl-CoA + H+ + NADH  (cytosol)
   Genes: HMPREF9451_RS08290

23. Acetyl-CoA C-acyltransferase (tetradecanoyl-CoA) (r), EC 2.3.1.9
   Acetyl-CoA + Tetradecanoyl-CoA (n-C14:0CoA) ⇌ 3-Oxohexadecanoyl-CoA + CoA  (cytosol)

24. 3-hydroxyacyl-CoA dehydrogenase (3-oxohexadecanoyl-CoA), EC 1.1.1.35
   3-Oxohexadecanoyl-CoA + H+ + NADH ⇌ (S)-3-Hydroxyhexadecanoyl-CoA + NAD+  (cytosol)
   Genes: HMPREF9451_RS08290

25. 3-hydroxyacyl-CoA dehydrogenase (3-oxohexadecanoyl-CoA), EC 1.1.1.35
   (S)-3-Hydroxyhexadecanoyl-CoA + NAD+ → 3-Oxohexadecanoyl-CoA + H+ + NADH  (cytosol)
   Genes: HMPREF9451_RS08290

26. Acetyl-CoA acyltransferase (hexadecanoyl-CoA), (r)
   3-Oxooctadecanoyl-CoA + CoA ⇌ Acetyl-CoA + Palmitoyl-CoA (n-C16:0CoA)  (cytosol)

27. Acetyl-CoA carboxylase, EC 6.4.1.2
   Acetyl-CoA + ATP + Bicarbonate → ADP + H+ + Malonyl-CoA + Phosphate  (cytosol)

28. Malonyl-CoA-ACP transacylase, EC 2.3.1.86
   Acyl carrier protein + Malonyl-CoA ⇌ CoA + Malonyl-[acyl-carrier protein]  (cytosol)
   Genes: HMPREF9451_RS05935 or (HMPREF9451_RS05935 and HMPREF9451_RS05945)

29. Beta-ketoacyl-ACP synthase, EC 2.3.1.86
   Acetyl-ACP + H+ + Malonyl-[acyl-carrier protein] → Acyl carrier protein + Acetoacetyl-ACP + CO2  (cytosol)
   Genes: fabF

30. Acetyl-CoA ACP transacylase, EC 2.3.1.86
   Acyl carrier protein + Acetyl-CoA ⇌ Acetyl-ACP + CoA  (cytosol)

31. CDP-Diacylglycerol pyrophostatase (Ecoli)
   H2O + 0.02 CDPdiacylglycerol (E coli) → CMP + 2 H+ + 0.02 Phosphatidate (E.coli)  (cytosol)

32. CDP-Diacylglycerol synthetase (Ecoli)
   CTP + H+ + 0.02 Phosphatidate (E.coli) ⇌ Diphosphate + 0.02 CDPdiacylglycerol (E coli)  (cytosol)
   Genes: WP_051001029.1

33. 3-hydroxyacyl-CoA dehydrogenase (3-oxohexanoyl-CoA), EC 1.1.1.35
   3-Oxohexanoyl-CoA + H+ + NADH ⇌ (S)-3-Hydroxyhexanoyl-CoA + NAD+  (cytosol)
   Genes: HMPREF9451_RS08290

34. 3-hydroxyacyl-CoA dehydrogenase (3-oxohexanoyl-CoA), EC 1.1.1.35
   (S)-3-Hydroxyhexanoyl-CoA + NAD+ → 3-Oxohexanoyl-CoA + H+ + NADH  (cytosol)
   Genes: HMPREF9451_RS08290

35. 3-hydroxyacyl-CoA dehydrogenase (3-oxooctanoyl-CoA), EC 1.1.1.35
   3-Oxooctanoyl-CoA + H+ + NADH ⇌ (S)-3-Hydroxyoctanoyl-CoA + NAD+  (cytosol)
   Genes: HMPREF9451_RS08290

36. 3-hydroxyacyl-CoA dehydrogenase (3-oxooctanoyl-CoA), EC 1.1.1.35
   (S)-3-Hydroxyoctanoyl-CoA + NAD+ → 3-Oxooctanoyl-CoA + H+ + NADH  (cytosol)
   Genes: HMPREF9451_RS08290

37. 3-hydroxyacyl-CoA dehydrogenase (3-oxodecanoyl-CoA), EC 1.1.1.35
   3-Oxodecanoyl-CoA + H+ + NADH ⇌ (S)-3-Hydroxydecanoyl-CoA + NAD+  (cytosol)
   Genes: HMPREF9451_RS08290

38. 3-hydroxyacyl-CoA dehydrogenase (3-oxodecanoyl-CoA), EC 1.1.1.35
   (S)-3-Hydroxydecanoyl-CoA + NAD+ → 3-Oxodecanoyl-CoA + H+ + NADH  (cytosol)
   Genes: HMPREF9451_RS08290

39. 3-hydroxyacyl-CoA dehydrogenase (3-oxododecanoyl-CoA), EC 1.1.1.35
   3-Oxododecanoyl-CoA + H+ + NADH ⇌ (S)-3-Hydroxydodecanoyl-CoA + NAD+  (cytosol)
   Genes: HMPREF9451_RS08290

40. 3-hydroxyacyl-CoA dehydrogenase (3-oxododecanoyl-CoA), EC 1.1.1.35
   (S)-3-Hydroxydodecanoyl-CoA + NAD+ → 3-Oxododecanoyl-CoA + H+ + NADH  (cytosol)
   Genes: HMPREF9451_RS08290

41. 3-hydroxyacyl-CoA dehydrogenase (3-oxotetradecanoyl-CoA), EC 1.1.1.35
   3-Oxotetradecanoyl-CoA + H+ + NADH ⇌ (S)-3-Hydroxytetradecanoyl-CoA + NAD+  (cytosol)
   Genes: HMPREF9451_RS08290

42. 3-hydroxyacyl-CoA dehydrogenase (3-oxotetradecanoyl-CoA), EC 1.1.1.35
   (S)-3-Hydroxytetradecanoyl-CoA + NAD+ → 3-Oxotetradecanoyl-CoA + H+ + NADH  (cytosol)
   Genes: HMPREF9451_RS08290

43. 3-hydroxyacyl-CoA dehydrogenase (3-oxooctadecanoyl-CoA), peroxisomal, EC 1.1.1.35
   3-Oxooctadecanoyl-CoA + H+ + NADH ⇌ (S)-3-Hydroxyoctadecanoyl-CoA + NAD+  (cytosol)
   Genes: HMPREF9451_RS08290

44. 3-hydroxyacyl-CoA dehydrogenase (3-oxooctadecanoyl-CoA), EC 1.1.1.35
   (S)-3-Hydroxyoctadecanoyl-CoA + NAD+ → 3-Oxooctadecanoyl-CoA + H+ + NADH  (cytosol)
   Genes: HMPREF9451_RS08290